One subsystem of AGORA2 Lactobacillus crispatus 214 1, a genome-scale metabolic model of Lactobacillus crispatus 214 1, version 2.01: 7 reactions and 5 genes.
Reactions are grouped by the subsystem they have in other AGORA2 strains.

- ATP + NAD+ => ADP + H+ + NADP+ in the cytoplasm. NAD Kinase (EC 2.7.1.23), encoded by HMPREF0891_RS02260.
- dTTP + NAD+ => dTDP + H+ + NADP+ in the cytoplasm. NAD kinase (dTTP) (EC 2.7.1.23), encoded by HMPREF0891_RS02260.
- H2O + Nicotinamide => Nicotinate + Ammonium in the cytoplasm. nicotinamidase (EC 3.5.1.19), encoded by HMPREF0891_RS03720.
- H+ + Nicotinate + 5-Phospho-alpha-D-ribose 1-diphosphate => Nicotinate D-ribonucleotide + Diphosphate in the cytoplasm. NAPRTase (EC 2.4.2.11), encoded by HMPREF0891_RS09565.
- ATP + H+ + Nicotinate D-ribonucleotide => Deamino-NAD+ + Diphosphate in the cytoplasm. Nicotinate-Nucleotide Adenylyltransferase (EC 2.7.7.1, 2.7.7.18), encoded by HMPREF0891_RS04360.
- ATP + Deamino-NAD+ + Ammonium => AMP + H+ + NAD+ + Diphosphate in the cytoplasm. NAD synthase (nh3) (EC 6.3.1.5, 6.3.5.1), encoded by HMPREF0891_RS09570.
- 5,6-Dimethylbenzimidazole + Nicotinate D-ribonucleotide => N1-(5-Phospho-alpha-D-ribosyl)-5,6-dimethylbenzimidazole + H+ + Nicotinate in the cytoplasm. Nicotinate-nucleotide dimethylbenzimidazole phosphoribosyltransferase (EC 2.4.2.21), no gene assigned.

Subsystem: NAD metabolism